Pentose phosphate pathway in Planococcus antarcticus DSM 14505
Subsystem of KBase model GCF_001687565.2, a genome-scale metabolic model of Planococcus antarcticus DSM 14505. It holds 20 reactions and 24 genes.
The model file names no subsystems; reactions are grouped by the subsystem or pathway that their identifiers have in BiGG, VMH, KEGG or MetaCyc, so a group may be only a fragment of its pathway.

1. D-gluconate hydro-lyase (2-dehydro-3-deoxy-D-gluconate-forming), EC 4.2.1.140, 4.2.1.39
   GLCN => H2O + 2-keto-3-deoxygluconate  (cytosol)
   Genes: BBH88_RS09215
   KEGG R01538

2. ATP:2-dehydro-3-deoxy-D-gluconate 6-phosphotransferase, EC 2.7.1.178, 2.7.1.45
   ATP + 2-keto-3-deoxygluconate <=> ADP + H+ + 2-Keto-3-deoxy-6-phosphogluconate  (cytosol)
   Genes: BBH88_RS09205 and BBH88_RS03990
   KEGG R01541

3. 2-dehydro-3-deoxy-D-gluconate-6-phosphate D-glyceraldehyde-3-phosphate-lyase, EC 4.1.2.-, 4.1.2.14
   2-Keto-3-deoxy-6-phosphogluconate <=> Pyruvate + Glyceraldehyde3-phosphate  (cytosol)
   Genes: BBH88_RS03995 and BBH88_RS09210
   KEGG R05605

4. sedoheptulose-7-phosphate:D-glyceraldehyde-3-phosphate glyceronetransferase, EC 2.2.1.2
   Glyceraldehyde3-phosphate + Sedoheptulose7-phosphate <=> D-fructose-6-phosphate + D-Erythrose4-phosphate  (cytosol)
   Genes: BBH88_RS14640
   KEGG R08575

5. 2-deoxy-D-ribose-5-phosphate acetaldehyde-lyase (D-glyceraldehyde-3-phosphate-forming), EC 4.1.2.4
   deoxyribose-5-phosphate <=> Acetaldehyde + Glyceraldehyde3-phosphate  (cytosol)
   Genes: BBH88_RS07965
   KEGG R01066

6. Sedoheptulose-7-phosphate:D-glyceraldehyde-3-phosphate glycolaldehyde transferase, EC 2.2.1.1
   Glyceraldehyde3-phosphate + Sedoheptulose7-phosphate <=> ribose-5-phosphate + D-Xylulose5-phosphate  (cytosol)
   Genes: BBH88_RS11565
   KEGG R01641

7. D-ribose-5-phosphate aldose-ketose-isomerase, EC 5.3.1.6
   ribose-5-phosphate <=> D-Ribulose5-phosphate  (cytosol)
   Genes: BBH88_RS09230 or BBH88_RS14590
   KEGG R01056

8. D-Ribulose-5-phosphate 3-epimerase, EC 5.1.3.1
   D-Ribulose5-phosphate <=> D-Xylulose5-phosphate  (cytosol)
   Genes: BBH88_RS12050
   KEGG R01529

9. D-arabino-hex-3-ulose-6-phosphate formaldehyde-lyase (D-ribulose-5-phosphate-forming), EC 4.1.2.43
   Formaldehyde + D-Ribulose5-phosphate <=> D-arabino-6-Phospho-hex-3-ulose  (cytosol)
   Genes: BBH88_RS16655 and BBH88_RS03960
   KEGG R05338

10. ATP:D-ribose 5-phosphotransferase, EC 2.7.1.15
   ATP + D-Ribose <=> ADP + H+ + ribose-5-phosphate  (cytosol)
   Genes: BBH88_RS15515
   KEGG R01051

11. ATP:D-ribose-5-phosphate diphosphotransferase, EC 2.7.6.1
   ATP + ribose-5-phosphate <=> AMP + H+ + PRPP  (cytosol)
   Genes: BBH88_RS00270 and BBH88_RS16910
   KEGG R01049

12. D-Ribose 1,5-phosphomutase, EC 5.4.2.2, 5.4.2.7
   Ribose 1-phosphate <=> ribose-5-phosphate  (cytosol)
   Genes: BBH88_RS11425
   KEGG R01057

13. beta-D-Glucose:NAD+ 1-oxoreductase, EC 1.1.1.118, 1.1.1.47
   NAD + beta-D-Glucose <=> NADH + H+ + Gluconolactone  (cytosol)
   Genes: BBH88_RS12680
   KEGG R01520

14. beta-D-Glucose:NADP+ 1-oxoreductase, EC 1.1.1.119, 1.1.1.47
   NADP + beta-D-Glucose <=> NADPH + H+ + Gluconolactone  (cytosol)
   Genes: BBH88_RS12680
   KEGG R01521

15. 6-Phospho-D-glucono-1,5-lactone lactonohydrolase, EC 3.1.1.31
   H2O + 6-phospho-D-glucono-1-5-lactone => H+ + 6-Phospho-D-gluconate  (cytosol)
   Genes: BBH88_RS01820
   KEGG R02035

16. 6-Phospho-D-gluconate:NADP+ 2-oxidoreductase (decarboxylating), EC 1.1.1.351, 1.1.1.44
   NADP + 6-Phospho-D-gluconate => NADPH + CO2 + D-Ribulose5-phosphate  (cytosol)
   Genes: BBH88_RS17780 and BBH88_RS09185
   KEGG R01528

17. ATP:D-Gluconate 6-phosphotransferase, EC 2.7.1.12
   ATP + GLCN <=> ADP + H+ + 6-Phospho-D-gluconate  (cytosol)
   Genes: BBH88_RS17770
   KEGG R01737

18. 2-Deoxy-D-ribose 1-phosphate 1,5-phosphomutase, EC 5.4.2.7
   deoxyribose-1-phosphate <=> deoxyribose-5-phosphate  (cytosol)
   Genes: BBH88_RS11425
   KEGG R02749

19. Deoxyribokinase, EC 2.7.1.15
   ADP + H+ + deoxyribose-5-phosphate <=> ATP + Thyminose  (cytosol)
   Genes: BBH88_RS15515
   KEGG R02750

20. D-Gluconate:(acceptor) 2-oxidoreductase, EC 1.1.99.3
   FAD + H+ + GLCN <=> 2-Dehydro-D-gluconate + FADH2  (cytosol)
   Genes: BBH88_RS02195 or BBH88_RS02190
   KEGG R01741